One subsystem of GCA_010120595.1 (dienerlab/2026_strain_course), a genome-scale metabolic model of an organism or community that the file does not name: 5 reactions and 3 genes.

1. ATP:D-glucosamine 6-phosphotransferase, EC 2.7.1.1, 2.7.1.2
   ATP + GLUM → H+ + ADP + D-Glucosamine phosphate  (cytosol)
   Genes: CP038020_1_1316

2. D-glucosamine-6-phosphate aminohydrolase (ketol isomerizing), EC 3.5.99.6
   H2O + D-Glucosamine phosphate → NH3 + D-fructose-6-phosphate  (cytosol)
   Genes: CP038020_1_1059

3. D-glucosamine-6-phosphate aminohydrolase (ketol isomerizing), EC 3.5.99.6
   H2O + D-Glucosamine phosphate → NH3 + 6-O-phosphonato-beta-D-fructofuranose  (cytosol)
   Genes: CP038020_1_1059

4. N-Acetyl-D-glucosamine-6-phosphate amidohydrolase, EC 3.5.1.25
   H2O + N-Acetyl-D-glucosamine 6-phosphate → Acetate + D-Glucosamine phosphate  (cytosol)
   Genes: CP038020_1_979

5. N-Acetyl-D-galactosamine 6-phosphate amidohydrolase, EC 3.5.1.25
   H2O + N-Acetyl-D-galactosamine 6-phosphate ⇌ Acetate + D-Galactosamine 6-phosphate  (cytosol)
   Genes: CP038020_1_979

Genes: CP038020_1_1059, CP038020_1_1316, CP038020_1_979

Subsystem: chitin derivatives degradation